toluene degradation to benzoate in an organism or community that the file does not name
Subsystem of Rectum.out.p_ctg.gfa.seq.fa.len.linear.fa.bin.721 (ParkinsonLab/ChickenGIT_modeling), a genome-scale metabolic model of an organism or community that the file does not name. It holds 6 reactions and 1 gene.

1. 4-hydroxybenzaldehyde:NAD+ oxidoreductase, EC 1.2.1.28
   H2O + NAD + p-Hydroxybenzaldehyde ⇌ 2 H+ + NADH + 4-Hydroxybenzoate  (cytosol)
   Genes: sequence_2_1230090_1231367

2. Benzaldehyde:NAD+ oxidoreductase, EC 1.2.1.28
   H2O + NAD + Benzaldehyde ⇌ 2 H+ + NADH + Benzoate  (cytosol)
   Genes: sequence_2_1230090_1231367

3. p-Methylbenzaldehyde:NADP+ oxidoreductase, EC 1.2.1.7
   H2O + NADP + p-Tolualdehyde ⇌ 2 H+ + NADPH + Toluate  (cytosol)
   Genes: sequence_2_1230090_1231367

4. rxn03934, EC 1.2.1.7
   H2O + NADP + o-Tolualdehyde ⇌ 2 H+ + NADPH + o-Toluate  (cytosol)
   Genes: sequence_2_1230090_1231367

5. rxn03935, EC 1.2.1.7
   H2O + NADP + m-Tolualdehyde ⇌ 2 H+ + NADPH + m-toluate  (cytosol)
   Genes: sequence_2_1230090_1231367

6. 3-hydroxybenzaldehyde:NAD+ oxidoreductase, EC 1.2.1.28
   H2O + NAD + 3-Hydroxybenzaldehyde ⇌ 2 H+ + NADH + 3-Hydroxybenzoate  (cytosol)
   Genes: sequence_2_1230090_1231367